One subsystem of GCA_030284685.1 (dienerlab/2026_strain_course), a genome-scale metabolic model of an organism or community that the file does not name: 5 reactions and 1 gene.

1. GTP 7,8-8,9-dihydrolase, EC 3.5.4.16
   H2O + GTP -> 2 H+ + Formate + 7,8-Dihydroneopterin 3'-triphosphate  (cytosol)
   Genes: JASUZV010000002_1_69

2. formamidopyrimidine nucleoside triphosphate amidohydrolase, EC 3.5.4.16
   H2O + Formamidopyrimidine nucleoside triphosphate <-> H+ + Formate + 2,5-Diaminopyrimidine nucleoside triphosphate  (cytosol)
   Genes: JASUZV010000002_1_69

3. 2,5-Diaminopyrimidine nucleoside triphosphate mutase, EC 3.5.4.16
   2,5-Diaminopyrimidine nucleoside triphosphate <-> 2,5-Diamino-6-(5'-triphosphoryl-3',4'-trihydroxy-2'-oxopentyl)- amino-4-oxopyrimidine  (cytosol)
   Genes: JASUZV010000002_1_69

4. 2-Amino-4-hydroxy-6-(erythro-1,2,3-trihydroxypropyl) dihydropteridine triphosphate hydrolase, EC 3.5.4.16
   2,5-Diamino-6-(5'-triphosphoryl-3',4'-trihydroxy-2'-oxopentyl)- amino-4-oxopyrimidine -> H2O + 7,8-Dihydroneopterin 3'-triphosphate  (cytosol)
   Genes: JASUZV010000002_1_69

5. GTP 8,9-hydrolase, EC 3.5.4.16
   H2O + GTP -> H+ + Formamidopyrimidine nucleoside triphosphate  (cytosol)
   Genes: JASUZV010000002_1_69

Subsystem: 6-hydroxymethyl-dihydropterin diphosphate biosynthesis IV (Plasmodium)